One subsystem of Path2Models BMID000000140562, a genome-scale metabolic model of Geobacter sulfurreducens (strain ATCC 51573 / DSM 12127 / PCA): 1 reaction and 4 genes.
The model assigns no subsystems; reactions are grouped by the KEGG pathway of their KEGG reaction, so a group may be only a fragment of its pathway. Arrows are two-way because the pipeline did not curate directions.

- H(+) + malonyl-CoA(5-) + ADP + phosphate ⇌ acetyl-CoA(4-) + ATP + bicarbonate in the intracellular. Acetyl-CoA:carbon-dioxide ligase (ADP-forming) (EC 6.4.1.2), encoded by GSU1402 or GSU2019 or GSU2020 or GSU2370.

Genes: GSU1402, GSU2019, GSU2020, GSU2370

Subsystem: Aflatoxin biosynthesis